Reactions with no subsystem in an organism or community that the file does not name (part 269 of 494)
Subsystem of ME_matrix_GlcAer_WT (opencobra/cobratoolbox), a genome-scale metabolic model of an organism or community that the file does not name. It holds 61636 reactions.

- 303 EF-G.GTP + 15 EF-Tu.GTP.ala1-tRNA + 3 EF-Tu.GTP.ala2-tRNA + 9 EF-Tu.GTP.arg1-tRNA + 3 EF-Tu.GTP.argX-tRNA + 21 EF-Tu.GTP.asn1-tRNA + 9 EF-Tu.GTP.asp1-tRNA + 12 EF-Tu.GTP.gln1-tRNA + 15 EF-Tu.GTP.gln2-tRNA + 15 EF-Tu.GTP.glu1-tRNA + 15 EF-Tu.GTP.gly1-tRNA + 6 EF-Tu.GTP.glyU-tRNA + 15 EF-Tu.GTP.hisR-tRNA + 15 EF-Tu.GTP.ile1-tRNA + 12 EF-Tu.GTP.leu1-tRNA + 6 EF-Tu.GTP.leu2-tRNA + 3 EF-Tu.GTP.leuZ-tRNA + 12 EF-Tu.GTP.lys1-tRNA + 3 EF-Tu.GTP.met1-tRNA + 9 EF-Tu.GTP.phe1-tRNA + 9 EF-Tu.GTP.pro1-tRNA + 3 EF-Tu.GTP.proM-tRNA + 3 EF-Tu.GTP.ser1-tRNA + 18 EF-Tu.GTP.ser2-tRNA + 21 EF-Tu.GTP.serV-tRNA + 6 EF-Tu.GTP.thr1-tRNA + 6 EF-Tu.GTP.thr2-tRNA + 3 EF-Tu.GTP.thr3-tRNA + 9 EF-Tu.GTP.tyr1-tRNA + 6 EF-Tu.GTP.val1-tRNA + 6 EF-Tu.GTP.val2-tRNA + 15 EF-Tu.GTP.val3-tRNA + 1515 mg2 + rib_ini_b4172_3 -> rib_70_elo1_b4172_3_cplx. tl_elo_b4172_3_rib1, no gene assigned.
- 300 H2O + rib_70_elo1_b4172_3_cplx -> 300 EF-G.GDP + 300 EF-Tu.GDP + 15 ala1_tRNA + 3 ala2_tRNA + 9 arg1_tRNA + 3 argX_tRNA + 21 asn1_tRNA + 9 asp1_tRNA + 3 fmet_tRNA + 12 gln1_tRNA + 15 gln2_tRNA + 12 glu1_tRNA + 15 gly1_tRNA + 6 glyU_tRNA + 600 H+ + 15 hisR_tRNA + 15 ile1_tRNA + 12 leu1_tRNA + 6 leu2_tRNA + 3 leuZ_tRNA + 12 lys1_tRNA + 3 met1_tRNA + 1515 mg2 + 9 phe1_tRNA + 600 Phosphate + 9 pro1_tRNA + 3 proM_tRNA + rib_70_elo2_b4172_3_cplx + 3 ser1_tRNA + 18 ser2_tRNA + 21 serV_tRNA + 6 thr1_tRNA + 6 thr2_tRNA + 3 thr3_tRNA + 9 tyr1_tRNA + 6 val1_tRNA + 6 val2_tRNA + 15 val3_tRNA. tl_elo_b4172_3_rib2, no gene assigned.
- 606 EF-G.GTP + 30 EF-Tu.GTP.ala1-tRNA + 6 EF-Tu.GTP.ala2-tRNA + 18 EF-Tu.GTP.arg1-tRNA + 6 EF-Tu.GTP.argX-tRNA + 42 EF-Tu.GTP.asn1-tRNA + 18 EF-Tu.GTP.asp1-tRNA + 24 EF-Tu.GTP.gln1-tRNA + 30 EF-Tu.GTP.gln2-tRNA + 30 EF-Tu.GTP.glu1-tRNA + 30 EF-Tu.GTP.gly1-tRNA + 12 EF-Tu.GTP.glyU-tRNA + 30 EF-Tu.GTP.hisR-tRNA + 30 EF-Tu.GTP.ile1-tRNA + 24 EF-Tu.GTP.leu1-tRNA + 12 EF-Tu.GTP.leu2-tRNA + 6 EF-Tu.GTP.leuZ-tRNA + 24 EF-Tu.GTP.lys1-tRNA + 6 EF-Tu.GTP.met1-tRNA + 18 EF-Tu.GTP.phe1-tRNA + 18 EF-Tu.GTP.pro1-tRNA + 6 EF-Tu.GTP.proM-tRNA + 6 EF-Tu.GTP.ser1-tRNA + 36 EF-Tu.GTP.ser2-tRNA + 42 EF-Tu.GTP.serV-tRNA + 12 EF-Tu.GTP.thr1-tRNA + 12 EF-Tu.GTP.thr2-tRNA + 6 EF-Tu.GTP.thr3-tRNA + 18 EF-Tu.GTP.tyr1-tRNA + 12 EF-Tu.GTP.val1-tRNA + 12 EF-Tu.GTP.val2-tRNA + 30 EF-Tu.GTP.val3-tRNA + 3030 mg2 + rib_ini_b4172_6 -> rib_70_elo1_b4172_6_cplx. tl_elo_b4172_6_rib1, no gene assigned.
- 600 H2O + rib_70_elo1_b4172_6_cplx -> 600 EF-G.GDP + 600 EF-Tu.GDP + 30 ala1_tRNA + 6 ala2_tRNA + 18 arg1_tRNA + 6 argX_tRNA + 42 asn1_tRNA + 18 asp1_tRNA + 6 fmet_tRNA + 24 gln1_tRNA + 30 gln2_tRNA + 24 glu1_tRNA + 30 gly1_tRNA + 12 glyU_tRNA + 1200 H+ + 30 hisR_tRNA + 30 ile1_tRNA + 24 leu1_tRNA + 12 leu2_tRNA + 6 leuZ_tRNA + 24 lys1_tRNA + 6 met1_tRNA + 3030 mg2 + 18 phe1_tRNA + 1200 Phosphate + 18 pro1_tRNA + 6 proM_tRNA + rib_70_elo2_b4172_6_cplx + 6 ser1_tRNA + 36 ser2_tRNA + 42 serV_tRNA + 12 thr1_tRNA + 12 thr2_tRNA + 6 thr3_tRNA + 18 tyr1_tRNA + 12 val1_tRNA + 12 val2_tRNA + 30 val3_tRNA. tl_elo_b4172_6_rib2, no gene assigned.
- 5100 EF-G.GTP + 360 EF-Tu.GTP.ala1-tRNA + 96 EF-Tu.GTP.ala2-tRNA + 372 EF-Tu.GTP.arg1-tRNA + 36 EF-Tu.GTP.argU-tRNA + 72 EF-Tu.GTP.argX-tRNA + 108 EF-Tu.GTP.asn1-tRNA + 312 EF-Tu.GTP.asp1-tRNA + 36 EF-Tu.GTP.cysT-tRNA + 228 EF-Tu.GTP.gln1-tRNA + 108 EF-Tu.GTP.gln2-tRNA + 468 EF-Tu.GTP.glu1-tRNA + 204 EF-Tu.GTP.gly1-tRNA + 24 EF-Tu.GTP.glyT-tRNA + 60 EF-Tu.GTP.glyU-tRNA + 132 EF-Tu.GTP.hisR-tRNA + 240 EF-Tu.GTP.ile1-tRNA + 48 EF-Tu.GTP.ile2-tRNA + 252 EF-Tu.GTP.leu1-tRNA + 132 EF-Tu.GTP.leu2-tRNA + 168 EF-Tu.GTP.leuU-tRNA + 36 EF-Tu.GTP.leuZ-tRNA + 180 EF-Tu.GTP.lys1-tRNA + 60 EF-Tu.GTP.met1-tRNA + 156 EF-Tu.GTP.phe1-tRNA + 120 EF-Tu.GTP.pro1-tRNA + 12 EF-Tu.GTP.pro2-tRNA + 48 EF-Tu.GTP.proM-tRNA + 36 EF-Tu.GTP.ser1-tRNA + 36 EF-Tu.GTP.ser2-tRNA + 48 EF-Tu.GTP.ser3-tRNA + 60 EF-Tu.GTP.serV-tRNA + 168 EF-Tu.GTP.thr1-tRNA + 12 EF-Tu.GTP.thr2-tRNA + 96 EF-Tu.GTP.thr3-tRNA + 24 EF-Tu.GTP.thrU-tRNA + 48 EF-Tu.GTP.trpT-tRNA + 84 EF-Tu.GTP.tyr1-tRNA + 192 EF-Tu.GTP.val1-tRNA + 96 EF-Tu.GTP.val2-tRNA + 132 EF-Tu.GTP.val3-tRNA + 25500 mg2 + rib_ini_b4173_12 -> rib_70_elo1_b4173_12_cplx. tl_elo_b4173_12_rib1, no gene assigned.
- 5088 H2O + rib_70_elo1_b4173_12_cplx -> 5088 EF-G.GDP + 5088 EF-Tu.GDP + 360 ala1_tRNA + 96 ala2_tRNA + 372 arg1_tRNA + 36 argU_tRNA + 72 argX_tRNA + 108 asn1_tRNA + 312 asp1_tRNA + 36 cysT_tRNA + 12 fmet_tRNA + 228 gln1_tRNA + 108 gln2_tRNA + 468 glu1_tRNA + 204 gly1_tRNA + 24 glyT_tRNA + 60 glyU_tRNA + 10176 H+ + 132 hisR_tRNA + 228 ile1_tRNA + 48 ile2_tRNA + 252 leu1_tRNA + 132 leu2_tRNA + 168 leuU_tRNA + 36 leuZ_tRNA + 180 lys1_tRNA + 60 met1_tRNA + 25500 mg2 + 156 phe1_tRNA + 10176 Phosphate + 120 pro1_tRNA + 12 pro2_tRNA + 48 proM_tRNA + rib_70_elo2_b4173_12_cplx + 36 ser1_tRNA + 36 ser2_tRNA + 48 ser3_tRNA + 60 serV_tRNA + 168 thr1_tRNA + 12 thr2_tRNA + 96 thr3_tRNA + 24 thrU_tRNA + 48 trpT_tRNA + 84 tyr1_tRNA + 192 val1_tRNA + 96 val2_tRNA + 132 val3_tRNA. tl_elo_b4173_12_rib2, no gene assigned.
- 425 EF-G.GTP + 30 EF-Tu.GTP.ala1-tRNA + 8 EF-Tu.GTP.ala2-tRNA + 31 EF-Tu.GTP.arg1-tRNA + 3 EF-Tu.GTP.argU-tRNA + 6 EF-Tu.GTP.argX-tRNA + 9 EF-Tu.GTP.asn1-tRNA + 26 EF-Tu.GTP.asp1-tRNA + 3 EF-Tu.GTP.cysT-tRNA + 19 EF-Tu.GTP.gln1-tRNA + 9 EF-Tu.GTP.gln2-tRNA + 39 EF-Tu.GTP.glu1-tRNA + 17 EF-Tu.GTP.gly1-tRNA + 2 EF-Tu.GTP.glyT-tRNA + 5 EF-Tu.GTP.glyU-tRNA + 11 EF-Tu.GTP.hisR-tRNA + 20 EF-Tu.GTP.ile1-tRNA + 4 EF-Tu.GTP.ile2-tRNA + 21 EF-Tu.GTP.leu1-tRNA + 11 EF-Tu.GTP.leu2-tRNA + 14 EF-Tu.GTP.leuU-tRNA + 3 EF-Tu.GTP.leuZ-tRNA + 15 EF-Tu.GTP.lys1-tRNA + 5 EF-Tu.GTP.met1-tRNA + 13 EF-Tu.GTP.phe1-tRNA + 10 EF-Tu.GTP.pro1-tRNA + EF-Tu.GTP.pro2-tRNA + 4 EF-Tu.GTP.proM-tRNA + 3 EF-Tu.GTP.ser1-tRNA + 3 EF-Tu.GTP.ser2-tRNA + 4 EF-Tu.GTP.ser3-tRNA + 5 EF-Tu.GTP.serV-tRNA + 14 EF-Tu.GTP.thr1-tRNA + EF-Tu.GTP.thr2-tRNA + 8 EF-Tu.GTP.thr3-tRNA + 2 EF-Tu.GTP.thrU-tRNA + 4 EF-Tu.GTP.trpT-tRNA + 7 EF-Tu.GTP.tyr1-tRNA + 16 EF-Tu.GTP.val1-tRNA + 8 EF-Tu.GTP.val2-tRNA + 11 EF-Tu.GTP.val3-tRNA + 2125 mg2 + rib_ini_b4173_1 -> rib_70_elo1_b4173_1_cplx. tl_elo_b4173_1_rib1, no gene assigned.
- 424 H2O + rib_70_elo1_b4173_1_cplx -> 424 EF-G.GDP + 424 EF-Tu.GDP + 30 ala1_tRNA + 8 ala2_tRNA + 31 arg1_tRNA + 3 argU_tRNA + 6 argX_tRNA + 9 asn1_tRNA + 26 asp1_tRNA + 3 cysT_tRNA + fmet_tRNA + 19 gln1_tRNA + 9 gln2_tRNA + 39 glu1_tRNA + 17 gly1_tRNA + 2 glyT_tRNA + 5 glyU_tRNA + 848 H+ + 11 hisR_tRNA + 19 ile1_tRNA + 4 ile2_tRNA + 21 leu1_tRNA + 11 leu2_tRNA + 14 leuU_tRNA + 3 leuZ_tRNA + 15 lys1_tRNA + 5 met1_tRNA + 2125 mg2 + 13 phe1_tRNA + 848 Phosphate + 10 pro1_tRNA + pro2_tRNA + 4 proM_tRNA + rib_70_elo2_b4173_1_cplx + 3 ser1_tRNA + 3 ser2_tRNA + 4 ser3_tRNA + 5 serV_tRNA + 14 thr1_tRNA + thr2_tRNA + 8 thr3_tRNA + 2 thrU_tRNA + 4 trpT_tRNA + 7 tyr1_tRNA + 16 val1_tRNA + 8 val2_tRNA + 11 val3_tRNA. tl_elo_b4173_1_rib2, no gene assigned.
- 10625 EF-G.GTP + 750 EF-Tu.GTP.ala1-tRNA + 200 EF-Tu.GTP.ala2-tRNA + 775 EF-Tu.GTP.arg1-tRNA + 75 EF-Tu.GTP.argU-tRNA + 150 EF-Tu.GTP.argX-tRNA + 225 EF-Tu.GTP.asn1-tRNA + 650 EF-Tu.GTP.asp1-tRNA + 75 EF-Tu.GTP.cysT-tRNA + 475 EF-Tu.GTP.gln1-tRNA + 225 EF-Tu.GTP.gln2-tRNA + 975 EF-Tu.GTP.glu1-tRNA + 425 EF-Tu.GTP.gly1-tRNA + 50 EF-Tu.GTP.glyT-tRNA + 125 EF-Tu.GTP.glyU-tRNA + 275 EF-Tu.GTP.hisR-tRNA + 500 EF-Tu.GTP.ile1-tRNA + 100 EF-Tu.GTP.ile2-tRNA + 525 EF-Tu.GTP.leu1-tRNA + 275 EF-Tu.GTP.leu2-tRNA + 350 EF-Tu.GTP.leuU-tRNA + 75 EF-Tu.GTP.leuZ-tRNA + 375 EF-Tu.GTP.lys1-tRNA + 125 EF-Tu.GTP.met1-tRNA + 325 EF-Tu.GTP.phe1-tRNA + 250 EF-Tu.GTP.pro1-tRNA + 25 EF-Tu.GTP.pro2-tRNA + 100 EF-Tu.GTP.proM-tRNA + 75 EF-Tu.GTP.ser1-tRNA + 75 EF-Tu.GTP.ser2-tRNA + 100 EF-Tu.GTP.ser3-tRNA + 125 EF-Tu.GTP.serV-tRNA + 350 EF-Tu.GTP.thr1-tRNA + 25 EF-Tu.GTP.thr2-tRNA + 200 EF-Tu.GTP.thr3-tRNA + 50 EF-Tu.GTP.thrU-tRNA + 100 EF-Tu.GTP.trpT-tRNA + 175 EF-Tu.GTP.tyr1-tRNA + 400 EF-Tu.GTP.val1-tRNA + 200 EF-Tu.GTP.val2-tRNA + 275 EF-Tu.GTP.val3-tRNA + 53125 mg2 + rib_ini_b4173_25 -> rib_70_elo1_b4173_25_cplx. tl_elo_b4173_25_rib1, no gene assigned.
- 10600 H2O + rib_70_elo1_b4173_25_cplx -> 10600 EF-G.GDP + 10600 EF-Tu.GDP + 750 ala1_tRNA + 200 ala2_tRNA + 775 arg1_tRNA + 75 argU_tRNA + 150 argX_tRNA + 225 asn1_tRNA + 650 asp1_tRNA + 75 cysT_tRNA + 25 fmet_tRNA + 475 gln1_tRNA + 225 gln2_tRNA + 975 glu1_tRNA + 425 gly1_tRNA + 50 glyT_tRNA + 125 glyU_tRNA + 21200 H+ + 275 hisR_tRNA + 475 ile1_tRNA + 100 ile2_tRNA + 525 leu1_tRNA + 275 leu2_tRNA + 350 leuU_tRNA + 75 leuZ_tRNA + 375 lys1_tRNA + 125 met1_tRNA + 53125 mg2 + 325 phe1_tRNA + 21200 Phosphate + 250 pro1_tRNA + 25 pro2_tRNA + 100 proM_tRNA + rib_70_elo2_b4173_25_cplx + 75 ser1_tRNA + 75 ser2_tRNA + 100 ser3_tRNA + 125 serV_tRNA + 350 thr1_tRNA + 25 thr2_tRNA + 200 thr3_tRNA + 50 thrU_tRNA + 100 trpT_tRNA + 175 tyr1_tRNA + 400 val1_tRNA + 200 val2_tRNA + 275 val3_tRNA. tl_elo_b4173_25_rib2, no gene assigned.
- 5016 EF-G.GTP + 336 EF-Tu.GTP.ala1-tRNA + 144 EF-Tu.GTP.ala2-tRNA + 384 EF-Tu.GTP.arg1-tRNA + 288 EF-Tu.GTP.asn1-tRNA + 276 EF-Tu.GTP.asp1-tRNA + 192 EF-Tu.GTP.gln1-tRNA + 72 EF-Tu.GTP.gln2-tRNA + 372 EF-Tu.GTP.glu1-tRNA + 408 EF-Tu.GTP.gly1-tRNA + 84 EF-Tu.GTP.glyT-tRNA + 24 EF-Tu.GTP.glyU-tRNA + 12 EF-Tu.GTP.hisR-tRNA + 228 EF-Tu.GTP.ile1-tRNA + 276 EF-Tu.GTP.leu1-tRNA + 12 EF-Tu.GTP.leu2-tRNA + 48 EF-Tu.GTP.leuU-tRNA + 24 EF-Tu.GTP.leuZ-tRNA + 252 EF-Tu.GTP.lys1-tRNA + 96 EF-Tu.GTP.met1-tRNA + 96 EF-Tu.GTP.phe1-tRNA + 192 EF-Tu.GTP.pro1-tRNA + 36 EF-Tu.GTP.pro2-tRNA + 12 EF-Tu.GTP.proL-tRNA + 24 EF-Tu.GTP.proM-tRNA + 36 EF-Tu.GTP.ser1-tRNA + 48 EF-Tu.GTP.ser2-tRNA + 36 EF-Tu.GTP.ser3-tRNA + 12 EF-Tu.GTP.serT-tRNA + 192 EF-Tu.GTP.serV-tRNA + 156 EF-Tu.GTP.thr1-tRNA + 24 EF-Tu.GTP.thr2-tRNA + 84 EF-Tu.GTP.thr3-tRNA + 24 EF-Tu.GTP.thrU-tRNA + 48 EF-Tu.GTP.trpT-tRNA + 144 EF-Tu.GTP.tyr1-tRNA + 180 EF-Tu.GTP.val1-tRNA + 60 EF-Tu.GTP.val2-tRNA + 84 EF-Tu.GTP.val3-tRNA + 25080 mg2 + rib_ini_b4174_12 -> rib_70_elo1_b4174_12_cplx. tl_elo_b4174_12_rib1, no gene assigned.
- 5004 H2O + rib_70_elo1_b4174_12_cplx -> 5004 EF-G.GDP + 5004 EF-Tu.GDP + 336 ala1_tRNA + 144 ala2_tRNA + 384 arg1_tRNA + 288 asn1_tRNA + 276 asp1_tRNA + 12 fmet_tRNA + 192 gln1_tRNA + 72 gln2_tRNA + 360 glu1_tRNA + 408 gly1_tRNA + 84 glyT_tRNA + 24 glyU_tRNA + 10008 H+ + 12 hisR_tRNA + 228 ile1_tRNA + 276 leu1_tRNA + 12 leu2_tRNA + 48 leuU_tRNA + 24 leuZ_tRNA + 252 lys1_tRNA + 96 met1_tRNA + 25080 mg2 + 96 phe1_tRNA + 10008 Phosphate + 192 pro1_tRNA + 36 pro2_tRNA + 12 proL_tRNA + 24 proM_tRNA + rib_70_elo2_b4174_12_cplx + 36 ser1_tRNA + 48 ser2_tRNA + 36 ser3_tRNA + 12 serT_tRNA + 192 serV_tRNA + 156 thr1_tRNA + 24 thr2_tRNA + 84 thr3_tRNA + 24 thrU_tRNA + 48 trpT_tRNA + 144 tyr1_tRNA + 180 val1_tRNA + 60 val2_tRNA + 84 val3_tRNA. tl_elo_b4174_12_rib2, no gene assigned.
- 418 EF-G.GTP + 28 EF-Tu.GTP.ala1-tRNA + 12 EF-Tu.GTP.ala2-tRNA + 32 EF-Tu.GTP.arg1-tRNA + 24 EF-Tu.GTP.asn1-tRNA + 23 EF-Tu.GTP.asp1-tRNA + 16 EF-Tu.GTP.gln1-tRNA + 6 EF-Tu.GTP.gln2-tRNA + 31 EF-Tu.GTP.glu1-tRNA + 34 EF-Tu.GTP.gly1-tRNA + 7 EF-Tu.GTP.glyT-tRNA + 2 EF-Tu.GTP.glyU-tRNA + EF-Tu.GTP.hisR-tRNA + 19 EF-Tu.GTP.ile1-tRNA + 23 EF-Tu.GTP.leu1-tRNA + EF-Tu.GTP.leu2-tRNA + 4 EF-Tu.GTP.leuU-tRNA + 2 EF-Tu.GTP.leuZ-tRNA + 21 EF-Tu.GTP.lys1-tRNA + 8 EF-Tu.GTP.met1-tRNA + 8 EF-Tu.GTP.phe1-tRNA + 16 EF-Tu.GTP.pro1-tRNA + 3 EF-Tu.GTP.pro2-tRNA + EF-Tu.GTP.proL-tRNA + 2 EF-Tu.GTP.proM-tRNA + 3 EF-Tu.GTP.ser1-tRNA + 4 EF-Tu.GTP.ser2-tRNA + 3 EF-Tu.GTP.ser3-tRNA + EF-Tu.GTP.serT-tRNA + 16 EF-Tu.GTP.serV-tRNA + 13 EF-Tu.GTP.thr1-tRNA + 2 EF-Tu.GTP.thr2-tRNA + 7 EF-Tu.GTP.thr3-tRNA + 2 EF-Tu.GTP.thrU-tRNA + 4 EF-Tu.GTP.trpT-tRNA + 12 EF-Tu.GTP.tyr1-tRNA + 15 EF-Tu.GTP.val1-tRNA + 5 EF-Tu.GTP.val2-tRNA + 7 EF-Tu.GTP.val3-tRNA + 2090 mg2 + rib_ini_b4174_1 -> rib_70_elo1_b4174_1_cplx. tl_elo_b4174_1_rib1, no gene assigned.
- 417 H2O + rib_70_elo1_b4174_1_cplx -> 417 EF-G.GDP + 417 EF-Tu.GDP + 28 ala1_tRNA + 12 ala2_tRNA + 32 arg1_tRNA + 24 asn1_tRNA + 23 asp1_tRNA + fmet_tRNA + 16 gln1_tRNA + 6 gln2_tRNA + 30 glu1_tRNA + 34 gly1_tRNA + 7 glyT_tRNA + 2 glyU_tRNA + 834 H+ + hisR_tRNA + 19 ile1_tRNA + 23 leu1_tRNA + leu2_tRNA + 4 leuU_tRNA + 2 leuZ_tRNA + 21 lys1_tRNA + 8 met1_tRNA + 2090 mg2 + 8 phe1_tRNA + 834 Phosphate + 16 pro1_tRNA + 3 pro2_tRNA + proL_tRNA + 2 proM_tRNA + rib_70_elo2_b4174_1_cplx + 3 ser1_tRNA + 4 ser2_tRNA + 3 ser3_tRNA + serT_tRNA + 16 serV_tRNA + 13 thr1_tRNA + 2 thr2_tRNA + 7 thr3_tRNA + 2 thrU_tRNA + 4 trpT_tRNA + 12 tyr1_tRNA + 15 val1_tRNA + 5 val2_tRNA + 7 val3_tRNA. tl_elo_b4174_1_rib2, no gene assigned.
- 10032 EF-G.GTP + 672 EF-Tu.GTP.ala1-tRNA + 288 EF-Tu.GTP.ala2-tRNA + 768 EF-Tu.GTP.arg1-tRNA + 576 EF-Tu.GTP.asn1-tRNA + 552 EF-Tu.GTP.asp1-tRNA + 384 EF-Tu.GTP.gln1-tRNA + 144 EF-Tu.GTP.gln2-tRNA + 744 EF-Tu.GTP.glu1-tRNA + 816 EF-Tu.GTP.gly1-tRNA + 168 EF-Tu.GTP.glyT-tRNA + 48 EF-Tu.GTP.glyU-tRNA + 24 EF-Tu.GTP.hisR-tRNA + 456 EF-Tu.GTP.ile1-tRNA + 552 EF-Tu.GTP.leu1-tRNA + 24 EF-Tu.GTP.leu2-tRNA + 96 EF-Tu.GTP.leuU-tRNA + 48 EF-Tu.GTP.leuZ-tRNA + 504 EF-Tu.GTP.lys1-tRNA + 192 EF-Tu.GTP.met1-tRNA + 192 EF-Tu.GTP.phe1-tRNA + 384 EF-Tu.GTP.pro1-tRNA + 72 EF-Tu.GTP.pro2-tRNA + 24 EF-Tu.GTP.proL-tRNA + 48 EF-Tu.GTP.proM-tRNA + 72 EF-Tu.GTP.ser1-tRNA + 96 EF-Tu.GTP.ser2-tRNA + 72 EF-Tu.GTP.ser3-tRNA + 24 EF-Tu.GTP.serT-tRNA + 384 EF-Tu.GTP.serV-tRNA + 312 EF-Tu.GTP.thr1-tRNA + 48 EF-Tu.GTP.thr2-tRNA + 168 EF-Tu.GTP.thr3-tRNA + 48 EF-Tu.GTP.thrU-tRNA + 96 EF-Tu.GTP.trpT-tRNA + 288 EF-Tu.GTP.tyr1-tRNA + 360 EF-Tu.GTP.val1-tRNA + 120 EF-Tu.GTP.val2-tRNA + 168 EF-Tu.GTP.val3-tRNA + 50160 mg2 + rib_ini_b4174_24 -> rib_70_elo1_b4174_24_cplx. tl_elo_b4174_24_rib1, no gene assigned.
- 10008 H2O + rib_70_elo1_b4174_24_cplx -> 10008 EF-G.GDP + 10008 EF-Tu.GDP + 672 ala1_tRNA + 288 ala2_tRNA + 768 arg1_tRNA + 576 asn1_tRNA + 552 asp1_tRNA + 24 fmet_tRNA + 384 gln1_tRNA + 144 gln2_tRNA + 720 glu1_tRNA + 816 gly1_tRNA + 168 glyT_tRNA + 48 glyU_tRNA + 20016 H+ + 24 hisR_tRNA + 456 ile1_tRNA + 552 leu1_tRNA + 24 leu2_tRNA + 96 leuU_tRNA + 48 leuZ_tRNA + 504 lys1_tRNA + 192 met1_tRNA + 50160 mg2 + 192 phe1_tRNA + 20016 Phosphate + 384 pro1_tRNA + 72 pro2_tRNA + 24 proL_tRNA + 48 proM_tRNA + rib_70_elo2_b4174_24_cplx + 72 ser1_tRNA + 96 ser2_tRNA + 72 ser3_tRNA + 24 serT_tRNA + 384 serV_tRNA + 312 thr1_tRNA + 48 thr2_tRNA + 168 thr3_tRNA + 48 thrU_tRNA + 96 trpT_tRNA + 288 tyr1_tRNA + 360 val1_tRNA + 120 val2_tRNA + 168 val3_tRNA. tl_elo_b4174_24_rib2, no gene assigned.
- 6327 EF-G.GTP + 494 EF-Tu.GTP.ala1-tRNA + 133 EF-Tu.GTP.ala2-tRNA + 589 EF-Tu.GTP.arg1-tRNA + 19 EF-Tu.GTP.argU-tRNA + 190 EF-Tu.GTP.asn1-tRNA + 494 EF-Tu.GTP.asp1-tRNA + 114 EF-Tu.GTP.gln1-tRNA + 38 EF-Tu.GTP.gln2-tRNA + 513 EF-Tu.GTP.glu1-tRNA + 342 EF-Tu.GTP.gly1-tRNA + 38 EF-Tu.GTP.hisR-tRNA + 418 EF-Tu.GTP.ile1-tRNA + 19 EF-Tu.GTP.ile2-tRNA + 342 EF-Tu.GTP.leu1-tRNA + 19 EF-Tu.GTP.leu2-tRNA + 57 EF-Tu.GTP.leuU-tRNA + 380 EF-Tu.GTP.lys1-tRNA + 171 EF-Tu.GTP.met1-tRNA + 266 EF-Tu.GTP.phe1-tRNA + 171 EF-Tu.GTP.pro1-tRNA + 19 EF-Tu.GTP.pro2-tRNA + 57 EF-Tu.GTP.ser1-tRNA + 133 EF-Tu.GTP.ser2-tRNA + 19 EF-Tu.GTP.ser3-tRNA + 38 EF-Tu.GTP.serT-tRNA + 152 EF-Tu.GTP.serV-tRNA + 133 EF-Tu.GTP.thr1-tRNA + 57 EF-Tu.GTP.thr2-tRNA + 152 EF-Tu.GTP.thr3-tRNA + 19 EF-Tu.GTP.thrU-tRNA + 19 EF-Tu.GTP.trpT-tRNA + 190 EF-Tu.GTP.tyr1-tRNA + 285 EF-Tu.GTP.val1-tRNA + 152 EF-Tu.GTP.val2-tRNA + 95 EF-Tu.GTP.val3-tRNA + 31635 mg2 + rib_ini_b4175_19 -> rib_70_elo1_b4175_19_cplx. tl_elo_b4175_19_rib1, no gene assigned.
- 6308 H2O + rib_70_elo1_b4175_19_cplx -> 6308 EF-G.GDP + 6308 EF-Tu.GDP + 494 ala1_tRNA + 133 ala2_tRNA + 570 arg1_tRNA + 19 argU_tRNA + 190 asn1_tRNA + 494 asp1_tRNA + 19 fmet_tRNA + 114 gln1_tRNA + 38 gln2_tRNA + 513 glu1_tRNA + 342 gly1_tRNA + 12616 H+ + 38 hisR_tRNA + 418 ile1_tRNA + 19 ile2_tRNA + 342 leu1_tRNA + 19 leu2_tRNA + 57 leuU_tRNA + 380 lys1_tRNA + 171 met1_tRNA + 31635 mg2 + 266 phe1_tRNA + 12616 Phosphate + 171 pro1_tRNA + 19 pro2_tRNA + rib_70_elo2_b4175_19_cplx + 57 ser1_tRNA + 133 ser2_tRNA + 19 ser3_tRNA + 38 serT_tRNA + 152 serV_tRNA + 133 thr1_tRNA + 57 thr2_tRNA + 152 thr3_tRNA + 19 thrU_tRNA + 19 trpT_tRNA + 190 tyr1_tRNA + 285 val1_tRNA + 152 val2_tRNA + 95 val3_tRNA. tl_elo_b4175_19_rib2, no gene assigned.
- 333 EF-G.GTP + 26 EF-Tu.GTP.ala1-tRNA + 7 EF-Tu.GTP.ala2-tRNA + 31 EF-Tu.GTP.arg1-tRNA + EF-Tu.GTP.argU-tRNA + 10 EF-Tu.GTP.asn1-tRNA + 26 EF-Tu.GTP.asp1-tRNA + 6 EF-Tu.GTP.gln1-tRNA + 2 EF-Tu.GTP.gln2-tRNA + 27 EF-Tu.GTP.glu1-tRNA + 18 EF-Tu.GTP.gly1-tRNA + 2 EF-Tu.GTP.hisR-tRNA + 22 EF-Tu.GTP.ile1-tRNA + EF-Tu.GTP.ile2-tRNA + 18 EF-Tu.GTP.leu1-tRNA + EF-Tu.GTP.leu2-tRNA + 3 EF-Tu.GTP.leuU-tRNA + 20 EF-Tu.GTP.lys1-tRNA + 9 EF-Tu.GTP.met1-tRNA + 14 EF-Tu.GTP.phe1-tRNA + 9 EF-Tu.GTP.pro1-tRNA + EF-Tu.GTP.pro2-tRNA + 3 EF-Tu.GTP.ser1-tRNA + 7 EF-Tu.GTP.ser2-tRNA + EF-Tu.GTP.ser3-tRNA + 2 EF-Tu.GTP.serT-tRNA + 8 EF-Tu.GTP.serV-tRNA + 7 EF-Tu.GTP.thr1-tRNA + 3 EF-Tu.GTP.thr2-tRNA + 8 EF-Tu.GTP.thr3-tRNA + EF-Tu.GTP.thrU-tRNA + EF-Tu.GTP.trpT-tRNA + 10 EF-Tu.GTP.tyr1-tRNA + 15 EF-Tu.GTP.val1-tRNA + 8 EF-Tu.GTP.val2-tRNA + 5 EF-Tu.GTP.val3-tRNA + 1665 mg2 + rib_ini_b4175_1 -> rib_70_elo1_b4175_1_cplx. tl_elo_b4175_1_rib1, no gene assigned.
- 332 H2O + rib_70_elo1_b4175_1_cplx -> 332 EF-G.GDP + 332 EF-Tu.GDP + 26 ala1_tRNA + 7 ala2_tRNA + 30 arg1_tRNA + argU_tRNA + 10 asn1_tRNA + 26 asp1_tRNA + fmet_tRNA + 6 gln1_tRNA + 2 gln2_tRNA + 27 glu1_tRNA + 18 gly1_tRNA + 664 H+ + 2 hisR_tRNA + 22 ile1_tRNA + ile2_tRNA + 18 leu1_tRNA + leu2_tRNA + 3 leuU_tRNA + 20 lys1_tRNA + 9 met1_tRNA + 1665 mg2 + 14 phe1_tRNA + 664 Phosphate + 9 pro1_tRNA + pro2_tRNA + rib_70_elo2_b4175_1_cplx + 3 ser1_tRNA + 7 ser2_tRNA + ser3_tRNA + 2 serT_tRNA + 8 serV_tRNA + 7 thr1_tRNA + 3 thr2_tRNA + 8 thr3_tRNA + thrU_tRNA + trpT_tRNA + 10 tyr1_tRNA + 15 val1_tRNA + 8 val2_tRNA + 5 val3_tRNA. tl_elo_b4175_1_rib2, no gene assigned.
- 2997 EF-G.GTP + 234 EF-Tu.GTP.ala1-tRNA + 63 EF-Tu.GTP.ala2-tRNA + 279 EF-Tu.GTP.arg1-tRNA + 9 EF-Tu.GTP.argU-tRNA + 90 EF-Tu.GTP.asn1-tRNA + 234 EF-Tu.GTP.asp1-tRNA + 54 EF-Tu.GTP.gln1-tRNA + 18 EF-Tu.GTP.gln2-tRNA + 243 EF-Tu.GTP.glu1-tRNA + 162 EF-Tu.GTP.gly1-tRNA + 18 EF-Tu.GTP.hisR-tRNA + 198 EF-Tu.GTP.ile1-tRNA + 9 EF-Tu.GTP.ile2-tRNA + 162 EF-Tu.GTP.leu1-tRNA + 9 EF-Tu.GTP.leu2-tRNA + 27 EF-Tu.GTP.leuU-tRNA + 180 EF-Tu.GTP.lys1-tRNA + 81 EF-Tu.GTP.met1-tRNA + 126 EF-Tu.GTP.phe1-tRNA + 81 EF-Tu.GTP.pro1-tRNA + 9 EF-Tu.GTP.pro2-tRNA + 27 EF-Tu.GTP.ser1-tRNA + 63 EF-Tu.GTP.ser2-tRNA + 9 EF-Tu.GTP.ser3-tRNA + 18 EF-Tu.GTP.serT-tRNA + 72 EF-Tu.GTP.serV-tRNA + 63 EF-Tu.GTP.thr1-tRNA + 27 EF-Tu.GTP.thr2-tRNA + 72 EF-Tu.GTP.thr3-tRNA + 9 EF-Tu.GTP.thrU-tRNA + 9 EF-Tu.GTP.trpT-tRNA + 90 EF-Tu.GTP.tyr1-tRNA + 135 EF-Tu.GTP.val1-tRNA + 72 EF-Tu.GTP.val2-tRNA + 45 EF-Tu.GTP.val3-tRNA + 14985 mg2 + rib_ini_b4175_9 -> rib_70_elo1_b4175_9_cplx. tl_elo_b4175_9_rib1, no gene assigned.
- 2988 H2O + rib_70_elo1_b4175_9_cplx -> 2988 EF-G.GDP + 2988 EF-Tu.GDP + 234 ala1_tRNA + 63 ala2_tRNA + 270 arg1_tRNA + 9 argU_tRNA + 90 asn1_tRNA + 234 asp1_tRNA + 9 fmet_tRNA + 54 gln1_tRNA + 18 gln2_tRNA + 243 glu1_tRNA + 162 gly1_tRNA + 5976 H+ + 18 hisR_tRNA + 198 ile1_tRNA + 9 ile2_tRNA + 162 leu1_tRNA + 9 leu2_tRNA + 27 leuU_tRNA + 180 lys1_tRNA + 81 met1_tRNA + 14985 mg2 + 126 phe1_tRNA + 5976 Phosphate + 81 pro1_tRNA + 9 pro2_tRNA + rib_70_elo2_b4175_9_cplx + 27 ser1_tRNA + 63 ser2_tRNA + 9 ser3_tRNA + 18 serT_tRNA + 72 serV_tRNA + 63 thr1_tRNA + 27 thr2_tRNA + 72 thr3_tRNA + 9 thrU_tRNA + 9 trpT_tRNA + 90 tyr1_tRNA + 135 val1_tRNA + 72 val2_tRNA + 45 val3_tRNA. tl_elo_b4175_9_rib2, no gene assigned.
- 5172 EF-G.GTP + 348 EF-Tu.GTP.ala1-tRNA + 36 EF-Tu.GTP.ala2-tRNA + 324 EF-Tu.GTP.arg1-tRNA + 12 EF-Tu.GTP.argX-tRNA + 156 EF-Tu.GTP.asn1-tRNA + 372 EF-Tu.GTP.asp1-tRNA + 48 EF-Tu.GTP.cysT-tRNA + 108 EF-Tu.GTP.gln1-tRNA + 12 EF-Tu.GTP.gln2-tRNA + 348 EF-Tu.GTP.glu1-tRNA + 528 EF-Tu.GTP.gly1-tRNA + 24 EF-Tu.GTP.glyU-tRNA + 72 EF-Tu.GTP.hisR-tRNA + 240 EF-Tu.GTP.ile1-tRNA + 384 EF-Tu.GTP.leu1-tRNA + 12 EF-Tu.GTP.leu2-tRNA + 132 EF-Tu.GTP.leuU-tRNA + 264 EF-Tu.GTP.lys1-tRNA + 108 EF-Tu.GTP.met1-tRNA + 144 EF-Tu.GTP.phe1-tRNA + 168 EF-Tu.GTP.pro1-tRNA + 12 EF-Tu.GTP.pro2-tRNA + 12 EF-Tu.GTP.proL-tRNA + 12 EF-Tu.GTP.proM-tRNA + 60 EF-Tu.GTP.ser1-tRNA + 96 EF-Tu.GTP.ser2-tRNA + 12 EF-Tu.GTP.serT-tRNA + 24 EF-Tu.GTP.serV-tRNA + 192 EF-Tu.GTP.thr1-tRNA + 168 EF-Tu.GTP.thr2-tRNA + 36 EF-Tu.GTP.thr3-tRNA + 48 EF-Tu.GTP.trpT-tRNA + 192 EF-Tu.GTP.tyr1-tRNA + 204 EF-Tu.GTP.val1-tRNA + 48 EF-Tu.GTP.val2-tRNA + 216 EF-Tu.GTP.val3-tRNA + 25860 mg2 + rib_ini_b4177_12 -> rib_70_elo1_b4177_12_cplx. tl_elo_b4177_12_rib1, no gene assigned.
- 5160 H2O + rib_70_elo1_b4177_12_cplx -> 5160 EF-G.GDP + 5160 EF-Tu.GDP + 336 ala1_tRNA + 36 ala2_tRNA + 324 arg1_tRNA + 12 argX_tRNA + 156 asn1_tRNA + 372 asp1_tRNA + 48 cysT_tRNA + 12 fmet_tRNA + 108 gln1_tRNA + 12 gln2_tRNA + 348 glu1_tRNA + 528 gly1_tRNA + 24 glyU_tRNA + 10320 H+ + 72 hisR_tRNA + 240 ile1_tRNA + 384 leu1_tRNA + 12 leu2_tRNA + 132 leuU_tRNA + 264 lys1_tRNA + 108 met1_tRNA + 25860 mg2 + 144 phe1_tRNA + 10320 Phosphate + 168 pro1_tRNA + 12 pro2_tRNA + 12 proL_tRNA + 12 proM_tRNA + rib_70_elo2_b4177_12_cplx + 60 ser1_tRNA + 96 ser2_tRNA + 12 serT_tRNA + 24 serV_tRNA + 192 thr1_tRNA + 168 thr2_tRNA + 36 thr3_tRNA + 48 trpT_tRNA + 192 tyr1_tRNA + 204 val1_tRNA + 48 val2_tRNA + 216 val3_tRNA. tl_elo_b4177_12_rib2, no gene assigned.
- 431 EF-G.GTP + 29 EF-Tu.GTP.ala1-tRNA + 3 EF-Tu.GTP.ala2-tRNA + 27 EF-Tu.GTP.arg1-tRNA + EF-Tu.GTP.argX-tRNA + 13 EF-Tu.GTP.asn1-tRNA + 31 EF-Tu.GTP.asp1-tRNA + 4 EF-Tu.GTP.cysT-tRNA + 9 EF-Tu.GTP.gln1-tRNA + EF-Tu.GTP.gln2-tRNA + 29 EF-Tu.GTP.glu1-tRNA + 44 EF-Tu.GTP.gly1-tRNA + 2 EF-Tu.GTP.glyU-tRNA + 6 EF-Tu.GTP.hisR-tRNA + 20 EF-Tu.GTP.ile1-tRNA + 32 EF-Tu.GTP.leu1-tRNA + EF-Tu.GTP.leu2-tRNA + 11 EF-Tu.GTP.leuU-tRNA + 22 EF-Tu.GTP.lys1-tRNA + 9 EF-Tu.GTP.met1-tRNA + 12 EF-Tu.GTP.phe1-tRNA + 14 EF-Tu.GTP.pro1-tRNA + EF-Tu.GTP.pro2-tRNA + EF-Tu.GTP.proL-tRNA + EF-Tu.GTP.proM-tRNA + 5 EF-Tu.GTP.ser1-tRNA + 8 EF-Tu.GTP.ser2-tRNA + EF-Tu.GTP.serT-tRNA + 2 EF-Tu.GTP.serV-tRNA + 16 EF-Tu.GTP.thr1-tRNA + 14 EF-Tu.GTP.thr2-tRNA + 3 EF-Tu.GTP.thr3-tRNA + 4 EF-Tu.GTP.trpT-tRNA + 16 EF-Tu.GTP.tyr1-tRNA + 17 EF-Tu.GTP.val1-tRNA + 4 EF-Tu.GTP.val2-tRNA + 18 EF-Tu.GTP.val3-tRNA + 2155 mg2 + rib_ini_b4177_1 -> rib_70_elo1_b4177_1_cplx. tl_elo_b4177_1_rib1, no gene assigned.
- 430 H2O + rib_70_elo1_b4177_1_cplx -> 430 EF-G.GDP + 430 EF-Tu.GDP + 28 ala1_tRNA + 3 ala2_tRNA + 27 arg1_tRNA + argX_tRNA + 13 asn1_tRNA + 31 asp1_tRNA + 4 cysT_tRNA + fmet_tRNA + 9 gln1_tRNA + gln2_tRNA + 29 glu1_tRNA + 44 gly1_tRNA + 2 glyU_tRNA + 860 H+ + 6 hisR_tRNA + 20 ile1_tRNA + 32 leu1_tRNA + leu2_tRNA + 11 leuU_tRNA + 22 lys1_tRNA + 9 met1_tRNA + 2155 mg2 + 12 phe1_tRNA + 860 Phosphate + 14 pro1_tRNA + pro2_tRNA + proL_tRNA + proM_tRNA + rib_70_elo2_b4177_1_cplx + 5 ser1_tRNA + 8 ser2_tRNA + serT_tRNA + 2 serV_tRNA + 16 thr1_tRNA + 14 thr2_tRNA + 3 thr3_tRNA + 4 trpT_tRNA + 16 tyr1_tRNA + 17 val1_tRNA + 4 val2_tRNA + 18 val3_tRNA. tl_elo_b4177_1_rib2, no gene assigned.
- 10775 EF-G.GTP + 725 EF-Tu.GTP.ala1-tRNA + 75 EF-Tu.GTP.ala2-tRNA + 675 EF-Tu.GTP.arg1-tRNA + 25 EF-Tu.GTP.argX-tRNA + 325 EF-Tu.GTP.asn1-tRNA + 775 EF-Tu.GTP.asp1-tRNA + 100 EF-Tu.GTP.cysT-tRNA + 225 EF-Tu.GTP.gln1-tRNA + 25 EF-Tu.GTP.gln2-tRNA + 725 EF-Tu.GTP.glu1-tRNA + 1100 EF-Tu.GTP.gly1-tRNA + 50 EF-Tu.GTP.glyU-tRNA + 150 EF-Tu.GTP.hisR-tRNA + 500 EF-Tu.GTP.ile1-tRNA + 800 EF-Tu.GTP.leu1-tRNA + 25 EF-Tu.GTP.leu2-tRNA + 275 EF-Tu.GTP.leuU-tRNA + 550 EF-Tu.GTP.lys1-tRNA + 225 EF-Tu.GTP.met1-tRNA + 300 EF-Tu.GTP.phe1-tRNA + 350 EF-Tu.GTP.pro1-tRNA + 25 EF-Tu.GTP.pro2-tRNA + 25 EF-Tu.GTP.proL-tRNA + 25 EF-Tu.GTP.proM-tRNA + 125 EF-Tu.GTP.ser1-tRNA + 200 EF-Tu.GTP.ser2-tRNA + 25 EF-Tu.GTP.serT-tRNA + 50 EF-Tu.GTP.serV-tRNA + 400 EF-Tu.GTP.thr1-tRNA + 350 EF-Tu.GTP.thr2-tRNA + 75 EF-Tu.GTP.thr3-tRNA + 100 EF-Tu.GTP.trpT-tRNA + 400 EF-Tu.GTP.tyr1-tRNA + 425 EF-Tu.GTP.val1-tRNA + 100 EF-Tu.GTP.val2-tRNA + 450 EF-Tu.GTP.val3-tRNA + 53875 mg2 + rib_ini_b4177_25 -> rib_70_elo1_b4177_25_cplx. tl_elo_b4177_25_rib1, no gene assigned.
- 10750 H2O + rib_70_elo1_b4177_25_cplx -> 10750 EF-G.GDP + 10750 EF-Tu.GDP + 700 ala1_tRNA + 75 ala2_tRNA + 675 arg1_tRNA + 25 argX_tRNA + 325 asn1_tRNA + 775 asp1_tRNA + 100 cysT_tRNA + 25 fmet_tRNA + 225 gln1_tRNA + 25 gln2_tRNA + 725 glu1_tRNA + 1100 gly1_tRNA + 50 glyU_tRNA + 21500 H+ + 150 hisR_tRNA + 500 ile1_tRNA + 800 leu1_tRNA + 25 leu2_tRNA + 275 leuU_tRNA + 550 lys1_tRNA + 225 met1_tRNA + 53875 mg2 + 300 phe1_tRNA + 21500 Phosphate + 350 pro1_tRNA + 25 pro2_tRNA + 25 proL_tRNA + 25 proM_tRNA + rib_70_elo2_b4177_25_cplx + 125 ser1_tRNA + 200 ser2_tRNA + 25 serT_tRNA + 50 serV_tRNA + 400 thr1_tRNA + 350 thr2_tRNA + 75 thr3_tRNA + 100 trpT_tRNA + 400 tyr1_tRNA + 425 val1_tRNA + 100 val2_tRNA + 450 val3_tRNA. tl_elo_b4177_25_rib2, no gene assigned.
- 140 EF-G.GTP + 6 EF-Tu.GTP.ala1-tRNA + 4 EF-Tu.GTP.ala2-tRNA + 7 EF-Tu.GTP.arg1-tRNA + EF-Tu.GTP.argW-tRNA + EF-Tu.GTP.argX-tRNA + 6 EF-Tu.GTP.asn1-tRNA + 5 EF-Tu.GTP.asp1-tRNA + 3 EF-Tu.GTP.cysT-tRNA + 2 EF-Tu.GTP.gln1-tRNA + 3 EF-Tu.GTP.gln2-tRNA + 9 EF-Tu.GTP.glu1-tRNA + 6 EF-Tu.GTP.gly1-tRNA + 2 EF-Tu.GTP.glyT-tRNA + EF-Tu.GTP.glyU-tRNA + 2 EF-Tu.GTP.hisR-tRNA + 6 EF-Tu.GTP.ile1-tRNA + 2 EF-Tu.GTP.ile2-tRNA + 6 EF-Tu.GTP.leu1-tRNA + 4 EF-Tu.GTP.leu2-tRNA + 5 EF-Tu.GTP.leuU-tRNA + 4 EF-Tu.GTP.leuZ-tRNA + 6 EF-Tu.GTP.lys1-tRNA + 3 EF-Tu.GTP.met1-tRNA + 3 EF-Tu.GTP.phe1-tRNA + 2 EF-Tu.GTP.pro1-tRNA + EF-Tu.GTP.pro2-tRNA + EF-Tu.GTP.proL-tRNA + EF-Tu.GTP.proM-tRNA + EF-Tu.GTP.ser1-tRNA + 2 EF-Tu.GTP.ser2-tRNA + EF-Tu.GTP.ser3-tRNA + EF-Tu.GTP.serT-tRNA + 7 EF-Tu.GTP.serV-tRNA + EF-Tu.GTP.thr1-tRNA + 3 EF-Tu.GTP.thr2-tRNA + 3 EF-Tu.GTP.thr3-tRNA + EF-Tu.GTP.thrU-tRNA + 6 EF-Tu.GTP.tyr1-tRNA + 7 EF-Tu.GTP.val1-tRNA + 3 EF-Tu.GTP.val2-tRNA + 2 EF-Tu.GTP.val3-tRNA + 700 mg2 + rib_ini_b4178_1 -> rib_70_elo1_b4178_1_cplx. tl_elo_b4178_1_rib1, no gene assigned.
- 139 H2O + rib_70_elo1_b4178_1_cplx -> 139 EF-G.GDP + 139 EF-Tu.GDP + 6 ala1_tRNA + 4 ala2_tRNA + 7 arg1_tRNA + argW_tRNA + argX_tRNA + 6 asn1_tRNA + 5 asp1_tRNA + 3 cysT_tRNA + fmet_tRNA + 2 gln1_tRNA + 3 gln2_tRNA + 8 glu1_tRNA + 6 gly1_tRNA + 2 glyT_tRNA + glyU_tRNA + 278 H+ + 2 hisR_tRNA + 6 ile1_tRNA + 2 ile2_tRNA + 6 leu1_tRNA + 4 leu2_tRNA + 5 leuU_tRNA + 4 leuZ_tRNA + 6 lys1_tRNA + 3 met1_tRNA + 700 mg2 + 3 phe1_tRNA + 278 Phosphate + 2 pro1_tRNA + pro2_tRNA + proL_tRNA + proM_tRNA + rib_70_elo2_b4178_1_cplx + ser1_tRNA + 2 ser2_tRNA + ser3_tRNA + serT_tRNA + 7 serV_tRNA + thr1_tRNA + 3 thr2_tRNA + 3 thr3_tRNA + thrU_tRNA + 6 tyr1_tRNA + 7 val1_tRNA + 3 val2_tRNA + 2 val3_tRNA. tl_elo_b4178_1_rib2, no gene assigned.
- 560 EF-G.GTP + 24 EF-Tu.GTP.ala1-tRNA + 16 EF-Tu.GTP.ala2-tRNA + 28 EF-Tu.GTP.arg1-tRNA + 4 EF-Tu.GTP.argW-tRNA + 4 EF-Tu.GTP.argX-tRNA + 24 EF-Tu.GTP.asn1-tRNA + 20 EF-Tu.GTP.asp1-tRNA + 12 EF-Tu.GTP.cysT-tRNA + 8 EF-Tu.GTP.gln1-tRNA + 12 EF-Tu.GTP.gln2-tRNA + 36 EF-Tu.GTP.glu1-tRNA + 24 EF-Tu.GTP.gly1-tRNA + 8 EF-Tu.GTP.glyT-tRNA + 4 EF-Tu.GTP.glyU-tRNA + 8 EF-Tu.GTP.hisR-tRNA + 24 EF-Tu.GTP.ile1-tRNA + 8 EF-Tu.GTP.ile2-tRNA + 24 EF-Tu.GTP.leu1-tRNA + 16 EF-Tu.GTP.leu2-tRNA + 20 EF-Tu.GTP.leuU-tRNA + 16 EF-Tu.GTP.leuZ-tRNA + 24 EF-Tu.GTP.lys1-tRNA + 12 EF-Tu.GTP.met1-tRNA + 12 EF-Tu.GTP.phe1-tRNA + 8 EF-Tu.GTP.pro1-tRNA + 4 EF-Tu.GTP.pro2-tRNA + 4 EF-Tu.GTP.proL-tRNA + 4 EF-Tu.GTP.proM-tRNA + 4 EF-Tu.GTP.ser1-tRNA + 8 EF-Tu.GTP.ser2-tRNA + 4 EF-Tu.GTP.ser3-tRNA + 4 EF-Tu.GTP.serT-tRNA + 28 EF-Tu.GTP.serV-tRNA + 4 EF-Tu.GTP.thr1-tRNA + 12 EF-Tu.GTP.thr2-tRNA + 12 EF-Tu.GTP.thr3-tRNA + 4 EF-Tu.GTP.thrU-tRNA + 24 EF-Tu.GTP.tyr1-tRNA + 28 EF-Tu.GTP.val1-tRNA + 12 EF-Tu.GTP.val2-tRNA + 8 EF-Tu.GTP.val3-tRNA + 2800 mg2 + rib_ini_b4178_4 -> rib_70_elo1_b4178_4_cplx. tl_elo_b4178_4_rib1, no gene assigned.
- 556 H2O + rib_70_elo1_b4178_4_cplx -> 556 EF-G.GDP + 556 EF-Tu.GDP + 24 ala1_tRNA + 16 ala2_tRNA + 28 arg1_tRNA + 4 argW_tRNA + 4 argX_tRNA + 24 asn1_tRNA + 20 asp1_tRNA + 12 cysT_tRNA + 4 fmet_tRNA + 8 gln1_tRNA + 12 gln2_tRNA + 32 glu1_tRNA + 24 gly1_tRNA + 8 glyT_tRNA + 4 glyU_tRNA + 1112 H+ + 8 hisR_tRNA + 24 ile1_tRNA + 8 ile2_tRNA + 24 leu1_tRNA + 16 leu2_tRNA + 20 leuU_tRNA + 16 leuZ_tRNA + 24 lys1_tRNA + 12 met1_tRNA + 2800 mg2 + 12 phe1_tRNA + 1112 Phosphate + 8 pro1_tRNA + 4 pro2_tRNA + 4 proL_tRNA + 4 proM_tRNA + rib_70_elo2_b4178_4_cplx + 4 ser1_tRNA + 8 ser2_tRNA + 4 ser3_tRNA + 4 serT_tRNA + 28 serV_tRNA + 4 thr1_tRNA + 12 thr2_tRNA + 12 thr3_tRNA + 4 thrU_tRNA + 24 tyr1_tRNA + 28 val1_tRNA + 12 val2_tRNA + 8 val3_tRNA. tl_elo_b4178_4_rib2, no gene assigned.
- 1120 EF-G.GTP + 48 EF-Tu.GTP.ala1-tRNA + 32 EF-Tu.GTP.ala2-tRNA + 56 EF-Tu.GTP.arg1-tRNA + 8 EF-Tu.GTP.argW-tRNA + 8 EF-Tu.GTP.argX-tRNA + 48 EF-Tu.GTP.asn1-tRNA + 40 EF-Tu.GTP.asp1-tRNA + 24 EF-Tu.GTP.cysT-tRNA + 16 EF-Tu.GTP.gln1-tRNA + 24 EF-Tu.GTP.gln2-tRNA + 72 EF-Tu.GTP.glu1-tRNA + 48 EF-Tu.GTP.gly1-tRNA + 16 EF-Tu.GTP.glyT-tRNA + 8 EF-Tu.GTP.glyU-tRNA + 16 EF-Tu.GTP.hisR-tRNA + 48 EF-Tu.GTP.ile1-tRNA + 16 EF-Tu.GTP.ile2-tRNA + 48 EF-Tu.GTP.leu1-tRNA + 32 EF-Tu.GTP.leu2-tRNA + 40 EF-Tu.GTP.leuU-tRNA + 32 EF-Tu.GTP.leuZ-tRNA + 48 EF-Tu.GTP.lys1-tRNA + 24 EF-Tu.GTP.met1-tRNA + 24 EF-Tu.GTP.phe1-tRNA + 16 EF-Tu.GTP.pro1-tRNA + 8 EF-Tu.GTP.pro2-tRNA + 8 EF-Tu.GTP.proL-tRNA + 8 EF-Tu.GTP.proM-tRNA + 8 EF-Tu.GTP.ser1-tRNA + 16 EF-Tu.GTP.ser2-tRNA + 8 EF-Tu.GTP.ser3-tRNA + 8 EF-Tu.GTP.serT-tRNA + 56 EF-Tu.GTP.serV-tRNA + 8 EF-Tu.GTP.thr1-tRNA + 24 EF-Tu.GTP.thr2-tRNA + 24 EF-Tu.GTP.thr3-tRNA + 8 EF-Tu.GTP.thrU-tRNA + 48 EF-Tu.GTP.tyr1-tRNA + 56 EF-Tu.GTP.val1-tRNA + 24 EF-Tu.GTP.val2-tRNA + 16 EF-Tu.GTP.val3-tRNA + 5600 mg2 + rib_ini_b4178_8 -> rib_70_elo1_b4178_8_cplx. tl_elo_b4178_8_rib1, no gene assigned.
- 1112 H2O + rib_70_elo1_b4178_8_cplx -> 1112 EF-G.GDP + 1112 EF-Tu.GDP + 48 ala1_tRNA + 32 ala2_tRNA + 56 arg1_tRNA + 8 argW_tRNA + 8 argX_tRNA + 48 asn1_tRNA + 40 asp1_tRNA + 24 cysT_tRNA + 8 fmet_tRNA + 16 gln1_tRNA + 24 gln2_tRNA + 64 glu1_tRNA + 48 gly1_tRNA + 16 glyT_tRNA + 8 glyU_tRNA + 2224 H+ + 16 hisR_tRNA + 48 ile1_tRNA + 16 ile2_tRNA + 48 leu1_tRNA + 32 leu2_tRNA + 40 leuU_tRNA + 32 leuZ_tRNA + 48 lys1_tRNA + 24 met1_tRNA + 5600 mg2 + 24 phe1_tRNA + 2224 Phosphate + 16 pro1_tRNA + 8 pro2_tRNA + 8 proL_tRNA + 8 proM_tRNA + rib_70_elo2_b4178_8_cplx + 8 ser1_tRNA + 16 ser2_tRNA + 8 ser3_tRNA + 8 serT_tRNA + 56 serV_tRNA + 8 thr1_tRNA + 24 thr2_tRNA + 24 thr3_tRNA + 8 thrU_tRNA + 48 tyr1_tRNA + 56 val1_tRNA + 24 val2_tRNA + 16 val3_tRNA. tl_elo_b4178_8_rib2, no gene assigned.
- 812 EF-G.GTP + 57 EF-Tu.GTP.ala1-tRNA + 10 EF-Tu.GTP.ala2-tRNA + 69 EF-Tu.GTP.arg1-tRNA + 2 EF-Tu.GTP.argU-tRNA + 3 EF-Tu.GTP.argX-tRNA + 17 EF-Tu.GTP.asn1-tRNA + 52 EF-Tu.GTP.asp1-tRNA + 9 EF-Tu.GTP.cysT-tRNA + 28 EF-Tu.GTP.gln1-tRNA + 6 EF-Tu.GTP.gln2-tRNA + 70 EF-Tu.GTP.glu1-tRNA + 52 EF-Tu.GTP.gly1-tRNA + 7 EF-Tu.GTP.glyU-tRNA + 18 EF-Tu.GTP.hisR-tRNA + 34 EF-Tu.GTP.ile1-tRNA + EF-Tu.GTP.ile2-tRNA + 53 EF-Tu.GTP.leu1-tRNA + 4 EF-Tu.GTP.leu2-tRNA + 9 EF-Tu.GTP.leuU-tRNA + 5 EF-Tu.GTP.leuZ-tRNA + 57 EF-Tu.GTP.lys1-tRNA + 20 EF-Tu.GTP.met1-tRNA + 29 EF-Tu.GTP.phe1-tRNA + 23 EF-Tu.GTP.pro1-tRNA + 5 EF-Tu.GTP.pro2-tRNA + 2 EF-Tu.GTP.proL-tRNA + 5 EF-Tu.GTP.proM-tRNA + 5 EF-Tu.GTP.ser1-tRNA + 4 EF-Tu.GTP.ser2-tRNA + 13 EF-Tu.GTP.ser3-tRNA + 4 EF-Tu.GTP.serT-tRNA + 15 EF-Tu.GTP.serV-tRNA + 18 EF-Tu.GTP.thr1-tRNA + 7 EF-Tu.GTP.thr2-tRNA + 9 EF-Tu.GTP.thr3-tRNA + 5 EF-Tu.GTP.trpT-tRNA + 25 EF-Tu.GTP.tyr1-tRNA + 26 EF-Tu.GTP.val1-tRNA + 18 EF-Tu.GTP.val2-tRNA + 16 EF-Tu.GTP.val3-tRNA + 4060 mg2 + rib_ini_b4179_1 -> rib_70_elo1_b4179_1_cplx. tl_elo_b4179_1_rib1, no gene assigned.
- 811 H2O + rib_70_elo1_b4179_1_cplx -> 811 EF-G.GDP + 811 EF-Tu.GDP + 57 ala1_tRNA + 10 ala2_tRNA + 69 arg1_tRNA + 2 argU_tRNA + 3 argX_tRNA + 17 asn1_tRNA + 52 asp1_tRNA + 9 cysT_tRNA + fmet_tRNA + 28 gln1_tRNA + 6 gln2_tRNA + 69 glu1_tRNA + 52 gly1_tRNA + 7 glyU_tRNA + 1622 H+ + 18 hisR_tRNA + 34 ile1_tRNA + ile2_tRNA + 53 leu1_tRNA + 4 leu2_tRNA + 9 leuU_tRNA + 5 leuZ_tRNA + 57 lys1_tRNA + 20 met1_tRNA + 4060 mg2 + 29 phe1_tRNA + 1622 Phosphate + 23 pro1_tRNA + 5 pro2_tRNA + 2 proL_tRNA + 5 proM_tRNA + rib_70_elo2_b4179_1_cplx + 5 ser1_tRNA + 4 ser2_tRNA + 13 ser3_tRNA + 4 serT_tRNA + 15 serV_tRNA + 18 thr1_tRNA + 7 thr2_tRNA + 9 thr3_tRNA + 5 trpT_tRNA + 25 tyr1_tRNA + 26 val1_tRNA + 18 val2_tRNA + 16 val3_tRNA. tl_elo_b4179_1_rib2, no gene assigned.
- 18676 EF-G.GTP + 1311 EF-Tu.GTP.ala1-tRNA + 230 EF-Tu.GTP.ala2-tRNA + 1587 EF-Tu.GTP.arg1-tRNA + 46 EF-Tu.GTP.argU-tRNA + 69 EF-Tu.GTP.argX-tRNA + 391 EF-Tu.GTP.asn1-tRNA + 1196 EF-Tu.GTP.asp1-tRNA + 207 EF-Tu.GTP.cysT-tRNA + 644 EF-Tu.GTP.gln1-tRNA + 138 EF-Tu.GTP.gln2-tRNA + 1610 EF-Tu.GTP.glu1-tRNA + 1196 EF-Tu.GTP.gly1-tRNA + 161 EF-Tu.GTP.glyU-tRNA + 414 EF-Tu.GTP.hisR-tRNA + 782 EF-Tu.GTP.ile1-tRNA + 23 EF-Tu.GTP.ile2-tRNA + 1219 EF-Tu.GTP.leu1-tRNA + 92 EF-Tu.GTP.leu2-tRNA + 207 EF-Tu.GTP.leuU-tRNA + 115 EF-Tu.GTP.leuZ-tRNA + 1311 EF-Tu.GTP.lys1-tRNA + 460 EF-Tu.GTP.met1-tRNA + 667 EF-Tu.GTP.phe1-tRNA + 529 EF-Tu.GTP.pro1-tRNA + 115 EF-Tu.GTP.pro2-tRNA + 46 EF-Tu.GTP.proL-tRNA + 115 EF-Tu.GTP.proM-tRNA + 115 EF-Tu.GTP.ser1-tRNA + 92 EF-Tu.GTP.ser2-tRNA + 299 EF-Tu.GTP.ser3-tRNA + 92 EF-Tu.GTP.serT-tRNA + 345 EF-Tu.GTP.serV-tRNA + 414 EF-Tu.GTP.thr1-tRNA + 161 EF-Tu.GTP.thr2-tRNA + 207 EF-Tu.GTP.thr3-tRNA + 115 EF-Tu.GTP.trpT-tRNA + 575 EF-Tu.GTP.tyr1-tRNA + 598 EF-Tu.GTP.val1-tRNA + 414 EF-Tu.GTP.val2-tRNA + 368 EF-Tu.GTP.val3-tRNA + 93380 mg2 + rib_ini_b4179_23 -> rib_70_elo1_b4179_23_cplx. tl_elo_b4179_23_rib1, no gene assigned.
- 18653 H2O + rib_70_elo1_b4179_23_cplx -> 18653 EF-G.GDP + 18653 EF-Tu.GDP + 1311 ala1_tRNA + 230 ala2_tRNA + 1587 arg1_tRNA + 46 argU_tRNA + 69 argX_tRNA + 391 asn1_tRNA + 1196 asp1_tRNA + 207 cysT_tRNA + 23 fmet_tRNA + 644 gln1_tRNA + 138 gln2_tRNA + 1587 glu1_tRNA + 1196 gly1_tRNA + 161 glyU_tRNA + 37306 H+ + 414 hisR_tRNA + 782 ile1_tRNA + 23 ile2_tRNA + 1219 leu1_tRNA + 92 leu2_tRNA + 207 leuU_tRNA + 115 leuZ_tRNA + 1311 lys1_tRNA + 460 met1_tRNA + 93380 mg2 + 667 phe1_tRNA + 37306 Phosphate + 529 pro1_tRNA + 115 pro2_tRNA + 46 proL_tRNA + 115 proM_tRNA + rib_70_elo2_b4179_23_cplx + 115 ser1_tRNA + 92 ser2_tRNA + 299 ser3_tRNA + 92 serT_tRNA + 345 serV_tRNA + 414 thr1_tRNA + 161 thr2_tRNA + 207 thr3_tRNA + 115 trpT_tRNA + 575 tyr1_tRNA + 598 val1_tRNA + 414 val2_tRNA + 368 val3_tRNA. tl_elo_b4179_23_rib2, no gene assigned.
- 38164 EF-G.GTP + 2679 EF-Tu.GTP.ala1-tRNA + 470 EF-Tu.GTP.ala2-tRNA + 3243 EF-Tu.GTP.arg1-tRNA + 94 EF-Tu.GTP.argU-tRNA + 141 EF-Tu.GTP.argX-tRNA + 799 EF-Tu.GTP.asn1-tRNA + 2444 EF-Tu.GTP.asp1-tRNA + 423 EF-Tu.GTP.cysT-tRNA + 1316 EF-Tu.GTP.gln1-tRNA + 282 EF-Tu.GTP.gln2-tRNA + 3290 EF-Tu.GTP.glu1-tRNA + 2444 EF-Tu.GTP.gly1-tRNA + 329 EF-Tu.GTP.glyU-tRNA + 846 EF-Tu.GTP.hisR-tRNA + 1598 EF-Tu.GTP.ile1-tRNA + 47 EF-Tu.GTP.ile2-tRNA + 2491 EF-Tu.GTP.leu1-tRNA + 188 EF-Tu.GTP.leu2-tRNA + 423 EF-Tu.GTP.leuU-tRNA + 235 EF-Tu.GTP.leuZ-tRNA + 2679 EF-Tu.GTP.lys1-tRNA + 940 EF-Tu.GTP.met1-tRNA + 1363 EF-Tu.GTP.phe1-tRNA + 1081 EF-Tu.GTP.pro1-tRNA + 235 EF-Tu.GTP.pro2-tRNA + 94 EF-Tu.GTP.proL-tRNA + 235 EF-Tu.GTP.proM-tRNA + 235 EF-Tu.GTP.ser1-tRNA + 188 EF-Tu.GTP.ser2-tRNA + 611 EF-Tu.GTP.ser3-tRNA + 188 EF-Tu.GTP.serT-tRNA + 705 EF-Tu.GTP.serV-tRNA + 846 EF-Tu.GTP.thr1-tRNA + 329 EF-Tu.GTP.thr2-tRNA + 423 EF-Tu.GTP.thr3-tRNA + 235 EF-Tu.GTP.trpT-tRNA + 1175 EF-Tu.GTP.tyr1-tRNA + 1222 EF-Tu.GTP.val1-tRNA + 846 EF-Tu.GTP.val2-tRNA + 752 EF-Tu.GTP.val3-tRNA + 190820 mg2 + rib_ini_b4179_47 -> rib_70_elo1_b4179_47_cplx. tl_elo_b4179_47_rib1, no gene assigned.
- 38117 H2O + rib_70_elo1_b4179_47_cplx -> 38117 EF-G.GDP + 38117 EF-Tu.GDP + 2679 ala1_tRNA + 470 ala2_tRNA + 3243 arg1_tRNA + 94 argU_tRNA + 141 argX_tRNA + 799 asn1_tRNA + 2444 asp1_tRNA + 423 cysT_tRNA + 47 fmet_tRNA + 1316 gln1_tRNA + 282 gln2_tRNA + 3243 glu1_tRNA + 2444 gly1_tRNA + 329 glyU_tRNA + 76234 H+ + 846 hisR_tRNA + 1598 ile1_tRNA + 47 ile2_tRNA + 2491 leu1_tRNA + 188 leu2_tRNA + 423 leuU_tRNA + 235 leuZ_tRNA + 2679 lys1_tRNA + 940 met1_tRNA + 190820 mg2 + 1363 phe1_tRNA + 76234 Phosphate + 1081 pro1_tRNA + 235 pro2_tRNA + 94 proL_tRNA + 235 proM_tRNA + rib_70_elo2_b4179_47_cplx + 235 ser1_tRNA + 188 ser2_tRNA + 611 ser3_tRNA + 188 serT_tRNA + 705 serV_tRNA + 846 thr1_tRNA + 329 thr2_tRNA + 423 thr3_tRNA + 235 trpT_tRNA + 1175 tyr1_tRNA + 1222 val1_tRNA + 846 val2_tRNA + 752 val3_tRNA. tl_elo_b4179_47_rib2, no gene assigned.
- 3388 EF-G.GTP + 280 EF-Tu.GTP.ala1-tRNA + 98 EF-Tu.GTP.ala2-tRNA + 238 EF-Tu.GTP.arg1-tRNA + 14 EF-Tu.GTP.argX-tRNA + 98 EF-Tu.GTP.asn1-tRNA + 168 EF-Tu.GTP.asp1-tRNA + 56 EF-Tu.GTP.cysT-tRNA + 154 EF-Tu.GTP.gln1-tRNA + 28 EF-Tu.GTP.gln2-tRNA + 238 EF-Tu.GTP.glu1-tRNA + 196 EF-Tu.GTP.gly1-tRNA + 56 EF-Tu.GTP.glyT-tRNA + 98 EF-Tu.GTP.hisR-tRNA + 224 EF-Tu.GTP.ile1-tRNA + 196 EF-Tu.GTP.leu1-tRNA + 42 EF-Tu.GTP.leu2-tRNA + 112 EF-Tu.GTP.leuU-tRNA + 42 EF-Tu.GTP.leuZ-tRNA + 112 EF-Tu.GTP.lys1-tRNA + 98 EF-Tu.GTP.met1-tRNA + 56 EF-Tu.GTP.phe1-tRNA + 98 EF-Tu.GTP.pro1-tRNA + 14 EF-Tu.GTP.pro2-tRNA + 14 EF-Tu.GTP.proM-tRNA + 28 EF-Tu.GTP.ser1-tRNA + 28 EF-Tu.GTP.ser2-tRNA + 28 EF-Tu.GTP.ser3-tRNA + 112 EF-Tu.GTP.serV-tRNA + 56 EF-Tu.GTP.thr1-tRNA + 28 EF-Tu.GTP.thr2-tRNA + 28 EF-Tu.GTP.thr3-tRNA + 14 EF-Tu.GTP.thrU-tRNA + 14 EF-Tu.GTP.trpT-tRNA + 56 EF-Tu.GTP.tyr1-tRNA + 154 EF-Tu.GTP.val1-tRNA + 28 EF-Tu.GTP.val2-tRNA + 84 EF-Tu.GTP.val3-tRNA + 16940 mg2 + rib_ini_b4180_14 -> rib_70_elo1_b4180_14_cplx. tl_elo_b4180_14_rib1, no gene assigned.